Pyruvate metabolism in Prochlorococcus marinus subsp. pastoris str. CCMP1986
Subsystem of Model Exported from COBRA Toolbox (segrelab/Prochlorococcus_Model), a genome-scale metabolic model of Prochlorococcus marinus subsp. pastoris str. CCMP1986. It holds 7 reactions and 9 genes.

1. Malic enzyme
   NAD+ + (S)-Malate → NADH + CO2 + Pyruvate + H+  (cytoplasm)
   Genes: COBRAProtein146

2. ATP:acetate adenylyltransferase
   ATP + Acetate → Diphosphate + Acetyl adenylate  (cytoplasm)
   Genes: COBRAProtein245

3. acetyl adenylate:CoA acetyltransferase
   CoA + Acetyl adenylate → AMP + Acetyl_CoA  (cytoplasm)
   Genes: COBRAProtein245

4. Acetyl-CoA:carbon-dioxide ligase
   ATP + H+ + HCO3- + Acetyl_CoA → ADP + Orthophosphate + Malonyl-CoA  (cytoplasm)
   Genes: COBRAProtein9 and COBRAProtein19 and COBRAProtein203 and COBRAProtein291

5. (S)-Malate:FAD oxidoreductase
   FAD + (S)-Malate ⇌ Oxaloacetate + FADH2  (cytoplasm)
   Genes: COBRAProtein163

6. Phophoenolpyruvate carboxykinase
   Diphosphate + Oxaloacetate → Orthophosphate + CO2 + Phosphoenolpyruvate  (cytoplasm)
   Genes: COBRAProtein145

7. Phosphoenolpyruvate carboxylase
   H2O + CO2 + Phosphoenolpyruvate → Orthophosphate + Oxaloacetate  (cytoplasm)
   Genes: COBRAProtein509

Genes: COBRAProtein145, COBRAProtein146, COBRAProtein245, COBRAProtein509, COBRAProtein9, COBRAProtein19, COBRAProtein203, COBRAProtein291, COBRAProtein163